EMBL GEMs Pirellula staleyi DSM 6068: Fatty acid activation
Organism: Pirellula staleyi DSM 6068
5 reactions and 4 genes.
The model file names no subsystems; reactions are grouped by the subsystem or pathway that their identifiers have in BiGG, VMH, KEGG or MetaCyc, so a group may be only a fragment of its pathway.

reaction | equation | compartment | EC | gene rule | PMID
Fatty acid  CoA ligase  hexadecanoate | ATP + CoA + Hexadecanoate (n-C16:0) => AMP + Palmitoyl-CoA (n-C16:0CoA) + Diphosphate | cytosol | 6.2.1.3 | WP_012911289.1 or WP_012912112.1 or WP_012912738.1 or WP_012913542.1 | -
Fatty acid  CoA ligase  hexadecenoate | ATP + CoA + Hexadecenoate (n-C16:1) => AMP + Hexadecenoyl-CoA (n-C16:1CoA) + Diphosphate | cytosol | - | WP_012911289.1 or WP_012912112.1 or WP_012912738.1 | -
Fatty acid  CoA ligase  octadecanoate | ATP + CoA + Octadecanoate (n-C18:0) => AMP + Diphosphate + Stearoyl-CoA (n-C18:0CoA) | cytosol | 6.2.1.3 | WP_012912738.1 | -
Fatty acid  CoA ligase  octadecenoate | ATP + CoA + Octadecenoate (n-C18:1) => AMP + Octadecenoyl-CoA (n-C18:1CoA) + Diphosphate | cytosol | - | WP_012911289.1 or WP_012912112.1 or WP_012912738.1 | -
Fatty-acid--CoA ligase (octanoate) | ATP + CoA + Octanoate (n-C8:0) => AMP + Octanoyl-CoA (n-C8:0CoA) + Diphosphate | cytosol | 6.2.1.3 | WP_012912738.1 or WP_012913542.1 | -

Genes: WP_012911289.1, WP_012912112.1, WP_012912738.1, WP_012913542.1